One subsystem of Phenylobacterium-zucineum (paromita98/RECONSTRUCTION-OF-GENOME-SCALE-METABOLIC-MODEL), a genome-scale metabolic model of Phenylobacterium zucineum: 9 reactions and 2 genes.

reaction | equation | compartment | EC | gene rule | PMID
(2E,6E)-farnesyl-diphosphate:isopentenyl-diphosphate cistransferase (adding 8 isopentenyl units) | 7 Isopentenyldiphosphate + trans,trans,cis-Geranylgeranyl diphosphate -> 7 H+ + 7 PPi + Bactoprenyl diphosphate | cytosol | 2.5.1.31 | NC_011144_1_1988016_1987306 | -
Undecaprenyl-diphosphate phosphohydrolase | H2O + Bactoprenyl diphosphate -> 2 H+ + Phosphate + Undecaprenylphosphate | cytosol | 3.6.1.27 | NC_011144_1_162104_162874 | -
trans,trans,cis-geranylgeranyl-diphosphate:isopentenyl-diphosphate | H+ + Isopentenyldiphosphate + trans,trans,cis-Geranylgeranyl diphosphate -> PPi + ditrans,dicis-Pentaprenyl diphosphate | cytosol | 2.5.1.31 | NC_011144_1_1988016_1987306 | -
ditrans,dicis-pentaprenyl-diphosphate:isopentenyl-diphosphate | Isopentenyldiphosphate + ditrans,dicis-Pentaprenyl diphosphate -> H+ + PPi + ditrans,tricis-Hexaprenyl diphosphate | cytosol | 2.5.1.31 | NC_011144_1_1988016_1987306 | -
ditrans,tricis-hexaprenyl-diphosphate:isopentenyl-diphosphate | Isopentenyldiphosphate + ditrans,tricis-Hexaprenyl diphosphate -> H+ + PPi + ditrans,tetracis-Heptaprenyl diphosphate | cytosol | 2.5.1.31 | NC_011144_1_1988016_1987306 | -
ditrans,tetracis-heptaprenyl-diphosphate:isopentenyl-diphosphate | Isopentenyldiphosphate + ditrans,tetracis-Heptaprenyl diphosphate -> H+ + PPi + ditrans,pentacis-Octaprenyl diphosphate | cytosol | 2.5.1.31 | NC_011144_1_1988016_1987306 | -
ditrans,pentacis-octaprenyl-diphosphate:isopentenyl-diphosphate | Isopentenyldiphosphate + ditrans,pentacis-Octaprenyl diphosphate -> H+ + PPi + ditrans,hexacis-Nonaprenyl diphosphate | cytosol | 2.5.1.31 | NC_011144_1_1988016_1987306 | -
ditrans,hexacis-nonaprenyl-diphosphate:isopentenyl-diphosphate | Isopentenyldiphosphate + ditrans,hexacis-Nonaprenyl diphosphate -> 3 H+ + PPi + all trans Decaprenyl diphosphate | cytosol | 2.5.1.31 | NC_011144_1_1988016_1987306 | -
Di-trans-poly-cis-decaprenylcistransferase | Isopentenyldiphosphate + all trans Decaprenyl diphosphate -> H+ + PPi + Bactoprenyl diphosphate | cytosol | 2.5.1.31 | NC_011144_1_1988016_1987306 | -

Genes: NC_011144_1_162104_162874, NC_011144_1_1988016_1987306

Subsystem: di-trans,poly-cis-undecaprenyl phosphate biosynthesis